Path2Models BMID000000141112: Selenocompound metabolism
Organism: Pyrobaculum islandicum (strain DSM 4184 / JCM 9189)
7 reactions and 6 genes.
The model assigns no subsystems; reactions are grouped by the KEGG pathway of their KEGG reaction, so a group may be only a fragment of its pathway. Arrows are two-way because the pipeline did not curate directions.

1. Hydrogen selenide:NADP+ oxidoreductase (MNXR15372_i), EC 1.8.1.2, 1.8.1.9
   2 H(+) + 3 H2O + 3 NADP(+) + hydrogen selenide <=> 5 H(+) + selenous acid + 3 NADPH  (intracellular)
   Genes: PISL_RS08740 [Pisl_1704]

2. ATP:selenate adenylyltransferase (MNXR55908_i), EC 2.7.7.4
   2 H(+) + selenic acid + ATP <=> 2 H(+) + diphosphate(3-) + adenosine 5'-phosphoselenate  (intracellular)
   Genes: sat [Pisl_1511] or MetaCyc_GC8H_1542_MONOMER

3. Selenomethionine:tRNAMet ligase (AMP-forming) (MNXR59708_i), EC 6.1.1.10
   diphosphate(3-) + AMP + Sem-tRNA(Met) <=> L-selenomethionine + ATP + tRNA(Met)  (intracellular)
   Genes: metG [Pisl_0346]

4. 5-methyltetrahydropteroyltri-L-glutamate:L-selenohomocysteine Se-methyltransferase (MNXR61122_i), EC 2.1.1.13, 2.1.1.14
   5 H(+) + L-selenomethionine + tetrahydropteroyltri-L-glutamate(4-) <=> 5 H(+) + selenohomocysteine + 5-methyltetrahydropteroyltri-L-glutamate(4-)  (intracellular)
   Genes: PISL_RS00165 [Pisl_0030]

5. methaneselenol:NADP+ oxidoreductase (MNXR61128_i), EC 1.8.1.9
   2 H2O + 2 NADP(+) + methylselenol <=> 2 H(+) + Methylselenic acid + 2 NADPH  (intracellular)
   Genes: PISL_RS08740 [Pisl_1704]

6. O-phosphorylhomoserine:selenocysteine Se-(3-amino-3-carboxypropyl)transferase (MNXR15849_i), EC 2.5.1.-, 2.5.1.48
   H(+) + O-phosphonato-L-homoserine(2-) + L-selenocysteine zwitterion <=> H(+) + L-selenocystathionine + phosphate  (intracellular)
   Genes: PISL_RS04535 [Pisl_0881]

7. O4-succinyl-L-homoserine:L-selenocysteine Se-(3-amino-3-carboxypropyl)transferase (MNXR11613_i), EC 2.5.1.48
   H(+) + L-selenocystathionine + succinate(2-) <=> L-selenocysteine zwitterion + O-succinyl-L-homoserinate(1-)  (intracellular)
   Genes: PISL_RS04535 [Pisl_0881]